O-Antigen nucleotide sugar biosynthesis - Halomonas sp. A3H3
KEGG pathway haah00541
Organism: Halomonas sp. A3H3 (Prokaryotes > Bacteria > other Gammaproteobacteria > Halomonas)
Projected from a reference pathway through KEGG orthologs, so not all of it need apply to this organism.
Only part of this genome's gene assignments is listed here.
Class: Metabolism > Glycan biosynthesis and metabolism

## ADP-LDmanHep biosynthesis, sedoheptulose-7P => ADP-LDmanHep (module M00064, complete in this genome)
(1) Sedoheptulose 7-phosphate <=> D-glycero-beta-D-manno-Heptose 7-phosphate (R05645, EC 5.3.1.28). Catalysed by D-sedoheptulose 7-phosphate isomerase: gmhA (HALA3H3_950065).
(2) D-glycero-beta-D-manno-Heptose 7-phosphate => D-glycero-beta-D-manno-Heptose 1,7-bisphosphate. ATP + D-glycero-beta-D-manno-Heptose 7-phosphate <=> ADP + D-glycero-beta-D-manno-Heptose 1,7-bisphosphate (R05646, EC 2.7.1.167). Catalysed by D-beta-D-heptose 7-phosphate kinase / D-beta-D-heptose 1-phosphate adenosyltransferase: hldE (HALA3H3_360023).
(3) D-glycero-beta-D-manno-Heptose 1,7-bisphosphate => D-glycero-beta-D-manno-Heptose 1-phosphate. D-glycero-beta-D-manno-Heptose 1,7-bisphosphate + H2O <=> D-glycero-beta-D-manno-Heptose 1-phosphate + Orthophosphate (R05647, EC 3.1.3.82). Catalysed by D-glycero-D-manno-heptose 1,7-bisphosphate phosphatase: gmhB (HALA3H3_360037).
(4) D-glycero-beta-D-manno-Heptose 1-phosphate => ADP-D-glycero-beta-D-manno-heptose. ATP + D-glycero-beta-D-manno-Heptose 1-phosphate <=> Diphosphate + ADP-D-glycero-beta-D-manno-heptose (R05644, EC 2.7.7.70). Catalysed by D-beta-D-heptose 7-phosphate kinase / D-beta-D-heptose 1-phosphate adenosyltransferase: hldE.
(5) ADP-D-glycero-beta-D-manno-heptose <=> ADP-L-glycero-beta-D-manno-heptose (R05176, EC 5.1.3.20). Catalysed by ADP-L-glycero-D-manno-heptose 6-epimerase: waaD (HALA3H3_360034).

## CMP-KDO biosynthesis, ribulose-5P => CMP-KDO (module M00063, complete in this genome)
(1) D-Ribulose 5-phosphate <=> D-Arabinose 5-phosphate. D-Arabinose 5-phosphate <=> D-Ribulose 5-phosphate (R01530, EC 5.3.1.13). Catalysed by arabinose-5-phosphate isomerase: kdsD (HALA3H3_950087).
(2) D-Arabinose 5-phosphate => 3-Deoxy-D-manno-octulosonate 8-phosphate. 3-Deoxy-D-manno-octulosonate 8-phosphate + Orthophosphate <=> Phosphoenolpyruvate + D-Arabinose 5-phosphate + H2O (R03254, EC 2.5.1.55). Catalysed by 2-dehydro-3-deoxyphosphooctonate aldolase (KDO 8-P synthase): kdsA (HALA3H3_180051).
(3) 3-Deoxy-D-manno-octulosonate 8-phosphate => 3-Deoxy-D-manno-octulosonate. 3-Deoxy-D-manno-octulosonate 8-phosphate + H2O <=> 3-Deoxy-D-manno-octulosonate + Orthophosphate (R03350, EC 3.1.3.45). Catalysed by 3-deoxy-D-manno-octulosonate 8-phosphate phosphatase (KDO 8-P phosphatase): kdsC (HALA3H3_950088).
(4) 3-Deoxy-D-manno-octulosonate => CMP-3-deoxy-D-manno-octulosonate. CTP + 3-Deoxy-D-manno-octulosonate <=> Diphosphate + CMP-3-deoxy-D-manno-octulosonate (R03351, EC 2.7.7.38). Catalysed by 3-deoxy-manno-octulosonate cytidylyltransferase (CMP-KDO synthetase): kdsB (HALA3H3_950030).

## dTDP-L-Rha biosynthesis, Glc-1P => dTDP-L-Rha (module M00793, complete in this genome)
(1) D-Glucose 1-phosphate => dTDP-glucose. dTTP + D-Glucose 1-phosphate <=> Diphosphate + dTDP-glucose (R02328, EC 2.7.7.24). Catalysed by glucose-1-phosphate thymidylyltransferase: rmlA (HALA3H3_990013).
(2) dTDP-glucose => dTDP-4-oxo-6-deoxy-D-glucose. dTDP-glucose <=> dTDP-4-oxo-6-deoxy-D-glucose + H2O (R06513, EC 4.2.1.46). Catalysed by dTDP-glucose 4,6-dehydratase: rmlB (HALA3H3_990016).
(3) dTDP-4-oxo-6-deoxy-D-glucose <=> dTDP-4-dehydro-beta-L-rhamnose (R06514, EC 5.1.3.13). Catalysed by dTDP-4-dehydrorhamnose 3,5-epimerase: rmlC (HALA3H3_30096), rmlC (HALA3H3_990012).
(4) dTDP-4-dehydro-beta-L-rhamnose => dTDP-L-rhamnose. Reaction R02777.

## GDP-DDmanHep biosynthesis, sedoheptulose-7P => GDP-DDmanHep (module M01028, partly present)
(1) Sedoheptulose 7-phosphate <=> D-glycero-alpha-D-manno-Heptose 7-phosphate (R09769, EC 5.3.1.28). Catalysed by D-sedoheptulose 7-phosphate isomerase: gmhA.
(2) D-glycero-alpha-D-manno-Heptose 7-phosphate => D-glycero-alpha-D-manno-Heptose 1,7-bisphosphate. Reaction R09770.
(3) D-glycero-alpha-D-manno-Heptose 1,7-bisphosphate => D-glycero-alpha-D-manno-Heptose 1-phosphate. D-glycero-alpha-D-manno-Heptose 1,7-bisphosphate + H2O <=> D-glycero-alpha-D-manno-Heptose 1-phosphate + Orthophosphate (R09771, EC 3.1.3.83). Catalysed by D-glycero-D-manno-heptose 1,7-bisphosphate phosphatase: gmhB.
(4) D-glycero-alpha-D-manno-Heptose 1-phosphate => GDP-D-glycero-alpha-D-manno-heptose. Reaction R09772.

## UDP-GalNAcA biosynthesis, UDP-GlcNAc => UDP-GalNAcA (module M01036, partly present)
(1) UDP-N-acetyl-alpha-D-glucosamine => UDP-N-acetyl-2-amino-2-deoxy-D-glucuronate. UDP-N-acetyl-alpha-D-glucosamine + 2 NAD+ + H2O <=> UDP-N-acetyl-2-amino-2-deoxy-D-glucuronate + 2 NADH + 2 H+ (R00421, EC 1.1.1.136). Catalysed by UDP-N-acetyl-D-glucosamine/UDP-N-acetyl-D-galactosamine dehydrogenase: vipA (HALA3H3_990011).
(2) UDP-N-acetyl-2-amino-2-deoxy-D-glucuronate <=> UDP-N-acetyl-D-galactosaminuronic acid. Reaction R08706.
(3) From the substrate of step 1: UDP-N-acetyl-alpha-D-glucosamine => UDP-N-acetyl-D-galactosamine. Reaction R00418.
(4) UDP-N-acetyl-D-galactosamine => UDP-N-acetyl-D-galactosaminuronic acid. UDP-N-acetyl-D-galactosamine + 2 NAD+ + H2O <=> UDP-N-acetyl-D-galactosaminuronic acid + 2 NADH + 2 H+ (R06894, EC 1.1.1.-). Catalysed by UDP-N-acetyl-D-glucosamine/UDP-N-acetyl-D-galactosamine dehydrogenase: vipA.

## Further reactions
  UDP-N-acetyl-alpha-D-glucosamine => UDP-2-acetamido-4-dehydro-2,6-dideoxyglucose. UDP-N-acetyl-alpha-D-glucosamine <=> UDP-2-acetamido-4-dehydro-2,6-dideoxyglucose + H2O (R10266, EC 4.2.1.135). Catalysed by UDP-N-acetylglucosamine 4,6-dehydratase: capD (HALA3H3_910013).
  D-Glucose 1-phosphate <=> CDP-glucose. CTP + D-Glucose 1-phosphate <=> Diphosphate + CDP-glucose (R00956, EC 2.7.7.33). Catalysed by glucose-1-phosphate cytidylyltransferase: rfbF (HALA3H3_30098).
  D-Mannose 1-phosphate <=> GDP-mannose. GTP + D-Mannose 1-phosphate <=> Diphosphate + GDP-mannose (R00885, EC 2.7.7.13). Catalysed by mannose-1-phosphate guanylyltransferase: xanB (HALA3H3_20025).
  D-Glucose 1-phosphate <=> UDP-glucose. UTP + D-Glucose 1-phosphate <=> Diphosphate + UDP-glucose (R00289, EC 2.7.7.9). Catalysed by UTP--glucose-1-phosphate uridylyltransferase: galF (HALA3H3_880099).
  N-Acetyl-alpha-D-glucosamine 1-phosphate => UDP-N-acetyl-alpha-D-glucosamine. UTP + N-Acetyl-alpha-D-glucosamine 1-phosphate <=> Diphosphate + UDP-N-acetyl-alpha-D-glucosamine (R00416, EC 2.7.7.23). Catalysed by bifunctional UDP-N-acetylglucosamine pyrophosphorylase / glucosamine-1-phosphate N-acetyltransferase: glmU (HALA3H3_360082).

## Modules complete in this genome
  CMP-KDO biosynthesis, ribulose-5P => CMP-KDO (M00063)
  ADP-LDmanHep biosynthesis, sedoheptulose-7P => ADP-LDmanHep (M00064)
  dTDP-L-Rha biosynthesis, Glc-1P => dTDP-L-Rha (M00793)
